Pathway: Fatty acid metabolism - Candidatus Francisella endociliophora
KEGG pathway frf01212
Organism: Candidatus Francisella endociliophora (Prokaryotes > Bacteria > other Gammaproteobacteria > Francisella)
Genes are placed on KEGG's reference pathway by orthology. The organism may not use every step.
Only part of this genome's gene assignments is listed here.
Class: Pathway map

## beta-Oxidation (module M00087, partly present)
1) Palmitoyl-CoA => trans-Hexadec-2-enoyl-CoA. Palmitoyl-CoA + FAD <=> trans-Hexadec-2-enoyl-CoA + FADH2 (R01279, EC 1.3.99.-). Catalysed by acyl-CoA dehydrogenase: fadE (LO80_08460).
2) trans-Hexadec-2-enoyl-CoA <=> (S)-3-Hydroxyhexadecanoyl-CoA. Reaction R04738.
3) (S)-3-Hydroxyhexadecanoyl-CoA <=> 3-Oxopalmitoyl-CoA. (S)-3-Hydroxyhexadecanoyl-CoA + NAD+ <=> 3-Oxopalmitoyl-CoA + NADH + H+ (R04737, EC 1.1.1.35). Catalysed by 3-hydroxyacyl-CoA dehydrogenase: LO80_08455.
4) 3-Oxopalmitoyl-CoA <=> Tetradecanoyl-CoA + Acetyl-CoA. Tetradecanoyl-CoA + Acetyl-CoA <=> CoA + 3-Oxopalmitoyl-CoA (R03991, EC 2.3.1.16). Catalysed by acetyl-CoA acyltransferase: LO80_08450.
5) Tetradecanoyl-CoA => trans-Tetradec-2-enoyl-CoA. Tetradecanoyl-CoA + FAD <=> trans-Tetradec-2-enoyl-CoA + FADH2 (R03990, EC 1.3.99.-). Catalysed by acyl-CoA dehydrogenase: fadE.
6) trans-Tetradec-2-enoyl-CoA <=> (S)-3-Hydroxytetradecanoyl-CoA. Reaction R04740.
7) (S)-3-Hydroxytetradecanoyl-CoA <=> 3-Oxotetradecanoyl-CoA. (S)-3-Hydroxytetradecanoyl-CoA + NAD+ <=> 3-Oxotetradecanoyl-CoA + NADH (R04739, EC 1.1.1.35). Catalysed by 3-hydroxyacyl-CoA dehydrogenase: LO80_08455.
8) 3-Oxotetradecanoyl-CoA <=> Lauroyl-CoA + Acetyl-CoA. Lauroyl-CoA + Acetyl-CoA <=> CoA + 3-Oxotetradecanoyl-CoA (R03858, EC 2.3.1.16). Catalysed by acetyl-CoA acyltransferase: LO80_08450.
9) Lauroyl-CoA => 2-trans-Dodecenoyl-CoA. Lauroyl-CoA + FAD <=> 2-trans-Dodecenoyl-CoA + FADH2 (R03857, EC 1.3.99.-). Catalysed by acyl-CoA dehydrogenase: fadE.
10) 2-trans-Dodecenoyl-CoA <=> (S)-3-Hydroxydodecanoyl-CoA. Reaction R04170.
11) (S)-3-Hydroxydodecanoyl-CoA <=> 3-Oxododecanoyl-CoA. (S)-3-Hydroxydodecanoyl-CoA + NAD+ <=> 3-Oxododecanoyl-CoA + NADH + H+ (R04741, EC 1.1.1.35). Catalysed by 3-hydroxyacyl-CoA dehydrogenase: LO80_08455.
12) 3-Oxododecanoyl-CoA <=> Decanoyl-CoA + Acetyl-CoA. Decanoyl-CoA + Acetyl-CoA <=> CoA + 3-Oxododecanoyl-CoA (R04742, EC 2.3.1.16). Catalysed by acetyl-CoA acyltransferase: LO80_08450.
13) Decanoyl-CoA => trans-Dec-2-enoyl-CoA. Decanoyl-CoA + FAD <=> trans-Dec-2-enoyl-CoA + FADH2 (R04754, EC 1.3.99.-). Catalysed by acyl-CoA dehydrogenase: fadE.
14) trans-Dec-2-enoyl-CoA <=> (S)-Hydroxydecanoyl-CoA. Reaction R04744.
15) (S)-Hydroxydecanoyl-CoA <=> 3-Oxodecanoyl-CoA. (S)-Hydroxydecanoyl-CoA + NAD+ <=> 3-Oxodecanoyl-CoA + NADH + H+ (R04743, EC 1.1.1.35). Catalysed by 3-hydroxyacyl-CoA dehydrogenase: LO80_08455.
16) 3-Oxodecanoyl-CoA <=> Octanoyl-CoA + Acetyl-CoA. Octanoyl-CoA + Acetyl-CoA <=> CoA + 3-Oxodecanoyl-CoA (R03778, EC 2.3.1.16). Catalysed by acetyl-CoA acyltransferase: LO80_08450.
17) Octanoyl-CoA => trans-Oct-2-enoyl-CoA. Octanoyl-CoA + FAD <=> trans-Oct-2-enoyl-CoA + FADH2 (R03777, EC 1.3.99.-). Catalysed by acyl-CoA dehydrogenase: fadE.
18) trans-Oct-2-enoyl-CoA <=> (S)-3-Hydroxyoctanoyl-CoA. Reaction R04746.
19) (S)-3-Hydroxyoctanoyl-CoA <=> 3-Oxooctanoyl-CoA. (S)-3-Hydroxyoctanoyl-CoA + NAD+ <=> 3-Oxooctanoyl-CoA + NADH + H+ (R04745, EC 1.1.1.35). Catalysed by 3-hydroxyacyl-CoA dehydrogenase: LO80_08455.
20) 3-Oxooctanoyl-CoA <=> Hexanoyl-CoA + Acetyl-CoA. Hexanoyl-CoA + Acetyl-CoA <=> CoA + 3-Oxooctanoyl-CoA (R04747, EC 2.3.1.16). Catalysed by acetyl-CoA acyltransferase: LO80_08450.
21) Hexanoyl-CoA => trans-Hex-2-enoyl-CoA. Hexanoyl-CoA + FAD <=> trans-Hex-2-enoyl-CoA + FADH2 (R04751, EC 1.3.99.-). Catalysed by acyl-CoA dehydrogenase: fadE.
22) trans-Hex-2-enoyl-CoA <=> (S)-Hydroxyhexanoyl-CoA. Reaction R04749.
23) (S)-Hydroxyhexanoyl-CoA <=> 3-Oxohexanoyl-CoA. (S)-Hydroxyhexanoyl-CoA + NAD+ <=> 3-Oxohexanoyl-CoA + NADH + H+ (R04748, EC 1.1.1.35). Catalysed by 3-hydroxyacyl-CoA dehydrogenase: LO80_08455.
24) 3-Oxohexanoyl-CoA <=> Butanoyl-CoA + Acetyl-CoA. Acetyl-CoA + Butanoyl-CoA <=> CoA + 3-Oxohexanoyl-CoA (R01177, EC 2.3.1.16). Catalysed by acetyl-CoA acyltransferase: LO80_08450.
25) Butanoyl-CoA <=> Crotonoyl-CoA. Butanoyl-CoA + FAD <=> FADH2 + Crotonoyl-CoA (R01175, EC 1.3.99.-). Catalysed by acyl-CoA dehydrogenase: fadE.
26) Crotonoyl-CoA <=> (S)-3-Hydroxybutanoyl-CoA. Reaction R03026.
27) (S)-3-Hydroxybutanoyl-CoA <=> Acetoacetyl-CoA. (S)-3-Hydroxybutanoyl-CoA + NAD+ <=> Acetoacetyl-CoA + NADH + H+ (R01975, EC 1.1.1.35). Catalysed by 3-hydroxyacyl-CoA dehydrogenase: LO80_08455.
28) Acetoacetyl-CoA <=> Acetyl-CoA. 2 Acetyl-CoA <=> CoA + Acetoacetyl-CoA (R00238, EC 2.3.1.16). Catalysed by acetyl-CoA acyltransferase: LO80_08450.

## Further reactions
  Acetoacetyl-[acp] => (3R)-3-Hydroxybutanoyl-[acyl-carrier protein]. (3R)-3-Hydroxybutanoyl-[acyl-carrier protein] + NADP+ <=> Acetoacetyl-[acp] + NADPH + H+ (R04533, EC 1.1.1.100). Catalysed by 3-oxoacyl-[acyl-carrier protein] reductase: fabG (LO80_08900).
  3-Oxohexanoyl-[acp] => (3R)-3-Hydroxyhexanoyl-[acyl-carrier protein]. (3R)-3-Hydroxyhexanoyl-[acyl-carrier protein] + NADP+ <=> 3-Oxohexanoyl-[acp] + NADPH + H+ (R04953, EC 1.1.1.100). Catalysed by 3-oxoacyl-[acyl-carrier protein] reductase: fabG.
  3-Oxooctanoyl-[acp] => (3R)-3-Hydroxyoctanoyl-[acyl-carrier protein]. (3R)-3-Hydroxyoctanoyl-[acyl-carrier protein] + NADP+ <=> 3-Oxooctanoyl-[acp] + NADPH + H+ (R04536, EC 1.1.1.100). Catalysed by 3-oxoacyl-[acyl-carrier protein] reductase: fabG.
  3-Oxodecanoyl-[acp] => (3R)-3-Hydroxydecanoyl-[acyl-carrier protein]. (3R)-3-Hydroxydecanoyl-[acyl-carrier protein] + NADP+ <=> 3-Oxodecanoyl-[acp] + NADPH (R04534, EC 1.1.1.100). Catalysed by 3-oxoacyl-[acyl-carrier protein] reductase: fabG.
  3-Oxododecanoyl-[acp] => (3R)-3-Hydroxydodecanoyl-[acyl-carrier protein]. (3R)-3-Hydroxydodecanoyl-[acyl-carrier protein] + NADP+ <=> 3-Oxododecanoyl-[acp] + NADPH + H+ (R04964, EC 1.1.1.100). Catalysed by 3-oxoacyl-[acyl-carrier protein] reductase: fabG.
  3-Oxotetradecanoyl-[acp] => (3R)-3-Hydroxytetradecanoyl-[acyl-carrier protein]. (3R)-3-Hydroxytetradecanoyl-[acyl-carrier protein] + NADP+ <=> 3-Oxotetradecanoyl-[acp] + NADPH + H+ (R04566, EC 1.1.1.100). Catalysed by 3-oxoacyl-[acyl-carrier protein] reductase: fabG.
  3-Oxohexadecanoyl-[acp] => (3R)-3-Hydroxypalmitoyl-[acyl-carrier protein]. (3R)-3-Hydroxypalmitoyl-[acyl-carrier protein] + NADP+ <=> 3-Oxohexadecanoyl-[acp] + NADPH + H+ (R04543, EC 1.1.1.100). Catalysed by 3-oxoacyl-[acyl-carrier protein] reductase: fabG.
  Acetyl-CoA => Malonyl-CoA. ATP + Acetyl-CoA + HCO3- <=> ADP + Orthophosphate + Malonyl-CoA (R00742, EC 6.4.1.2). Catalysed by acetyl-CoA carboxylase carboxyl transferase subunit alpha: LO80_08105.
  3-Oxostearoyl-[acp] => (3R)-3-Hydroxyoctadecanoyl-[acyl-carrier protein]. 3-Oxostearoyl-[acp] + NADPH + H+ <=> (3R)-3-Hydroxyoctadecanoyl-[acyl-carrier protein] + NADP+ (R07763, EC 1.1.1.100). Catalysed by 3-oxoacyl-[acyl-carrier protein] reductase: fabG.

## Modules complete in this genome
  Fatty acid biosynthesis, elongation (M00083)

## Related pathways
  Citrate cycle (TCA cycle)
